Valine, leucine and isoleucine biosynthesis - Sphingobium sp. RSMS
KEGG pathway sprs00290
Organism: Sphingobium sp. RSMS (Prokaryotes > Bacteria > Alphaproteobacteria > Sphingobium)
Projected from a reference pathway through KEGG orthologs, so not all of it need apply to this organism.
Only part of this genome's gene assignments is listed here.
Class: Metabolism > Amino acid metabolism

Valine/isoleucine biosynthesis, pyruvate => valine / 2-oxobutanoate => isoleucine (module M00019, complete in this genome)
Step 1: Pyruvate => (S)-2-Acetolactate. (S)-2-Acetolactate + CO2 <=> 2 Pyruvate (R00226, EC 2.2.1.6). Catalysed by acetolactate synthase I/II/III large subunit: EGM87_03885, EGM87_20645, EGM87_20675; acetolactate synthase I/III small subunit: ilvN (EGM87_03875).
Step 2: (S)-2-Acetolactate <=> 3-Hydroxy-3-methyl-2-oxobutanoic acid (R05071, EC 1.1.1.86). Catalysed by ketol-acid reductoisomerase: ilvC (EGM87_03870).
Step 3: 3-Hydroxy-3-methyl-2-oxobutanoic acid <=> (R)-2,3-Dihydroxy-3-methylbutanoate. (R)-2,3-Dihydroxy-3-methylbutanoate + NADP+ <=> 3-Hydroxy-3-methyl-2-oxobutanoic acid + NADPH + H+ (R04440, EC 1.1.1.86). Catalysed by ketol-acid reductoisomerase: ilvC.
  Alternative to steps 2-3: (S)-2-Acetolactate => (R)-2,3-Dihydroxy-3-methylbutanoate. (R)-2,3-Dihydroxy-3-methylbutanoate + NADP+ <=> (S)-2-Acetolactate + NADPH + H+ (R04439, EC 1.1.1.86). Catalysed by ketol-acid reductoisomerase: ilvC.
Step 4: (R)-2,3-Dihydroxy-3-methylbutanoate => 3-Methyl-2-oxobutanoic acid. (R)-2,3-Dihydroxy-3-methylbutanoate <=> 3-Methyl-2-oxobutanoic acid + H2O (R04441, EC 4.2.1.9). Catalysed by dihydroxy-acid dehydratase: ilvD (EGM87_20805).
Step 5: 3-Methyl-2-oxobutanoic acid => L-Valine. L-Valine + 2-Oxoglutarate <=> 3-Methyl-2-oxobutanoic acid + L-Glutamate (R01214, EC 2.6.1.42). Catalysed by branched-chain amino acid aminotransferase: EGM87_13180.
Step 6: New starting compound: 2-Oxobutanoate => (S)-2-Aceto-2-hydroxybutanoate. Pyruvate + 2-Oxobutanoate <=> (S)-2-Aceto-2-hydroxybutanoate + CO2 (R08648, EC 2.2.1.6). Catalysed by acetolactate synthase I/II/III large subunit: EGM87_03885, EGM87_20645, EGM87_20675; acetolactate synthase I/III small subunit: ilvN.
Step 7: (S)-2-Aceto-2-hydroxybutanoate <=> (R)-3-Hydroxy-3-methyl-2-oxopentanoate (R05069, EC 1.1.1.86). Catalysed by ketol-acid reductoisomerase: ilvC.
Step 8: (R)-3-Hydroxy-3-methyl-2-oxopentanoate <=> (R)-2,3-Dihydroxy-3-methylpentanoate. (R)-2,3-Dihydroxy-3-methylpentanoate + NADP+ <=> (R)-3-Hydroxy-3-methyl-2-oxopentanoate + NADPH + H+ (R05068, EC 1.1.1.86). Catalysed by ketol-acid reductoisomerase: ilvC.
Step 9: (R)-2,3-Dihydroxy-3-methylpentanoate => (S)-3-Methyl-2-oxopentanoic acid. (R)-2,3-Dihydroxy-3-methylpentanoate <=> (S)-3-Methyl-2-oxopentanoic acid + H2O (R05070, EC 4.2.1.9). Catalysed by dihydroxy-acid dehydratase: ilvD.
Step 10: (S)-3-Methyl-2-oxopentanoic acid => L-Isoleucine. L-Isoleucine + 2-Oxoglutarate <=> (S)-3-Methyl-2-oxopentanoic acid + L-Glutamate (R02199, EC 2.6.1.42). Catalysed by branched-chain amino acid aminotransferase: EGM87_13180.

Leucine biosynthesis, 2-oxoisovalerate => 2-oxoisocaproate (module M00432, complete in this genome)
Step 1: 3-Methyl-2-oxobutanoic acid + Acetyl-CoA => alpha-Isopropylmalate. alpha-Isopropylmalate + CoA <=> Acetyl-CoA + 3-Methyl-2-oxobutanoic acid + H2O (R01213, EC 2.3.3.13). Catalysed by 2-isopropylmalate synthase: leuA (EGM87_03860).
Step 2: alpha-Isopropylmalate <=> (2R,3S)-3-Isopropylmalate. alpha-Isopropylmalate <=> 2-Isopropylmaleate + H2O (R03968, EC 4.2.1.33). Catalysed by 3-isopropylmalate/(R)-2-methylmalate dehydratase large subunit: leuC (EGM87_10950); 3-isopropylmalate/(R)-2-methylmalate dehydratase small subunit: leuD (EGM87_10945). Then: (2R,3S)-3-Isopropylmalate <=> 2-Isopropylmaleate + H2O (R04001, EC 4.2.1.33). Catalysed by 3-isopropylmalate/(R)-2-methylmalate dehydratase large subunit: leuC; 3-isopropylmalate/(R)-2-methylmalate dehydratase small subunit: leuD.
Step 3: (2R,3S)-3-Isopropylmalate => 4-Methyl-2-oxopentanoate. (2R,3S)-3-Isopropylmalate + NAD+ <=> (2S)-2-Isopropyl-3-oxosuccinate + NADH + H+ (R04426, EC 1.1.1.85). Catalysed by 3-isopropylmalate dehydrogenase: leuB (EGM87_03295). Then: 4-Methyl-2-oxopentanoate + CO2 <=> (2S)-2-Isopropyl-3-oxosuccinate (R01652). Non-enzymatic.

Isoleucine biosynthesis, pyruvate => 2-oxobutanoate (module M00535, partly present)
Step 1: Pyruvate => (R)-2-Methylmalate. Reaction R07399.
Step 2: (R)-2-Methylmalate => 2-Methylmaleate. (R)-2-Methylmalate <=> 2-Methylmaleate + H2O (R03896, EC 4.2.1.35). Catalysed by 3-isopropylmalate/(R)-2-methylmalate dehydratase large subunit: leuC; 3-isopropylmalate/(R)-2-methylmalate dehydratase small subunit: leuD.
Step 3: 2-Methylmaleate => D-erythro-3-Methylmalate. 2-Methylmaleate + H2O <=> D-erythro-3-Methylmalate (R03898, EC 4.2.1.35). Catalysed by 3-isopropylmalate/(R)-2-methylmalate dehydratase large subunit: leuC; 3-isopropylmalate/(R)-2-methylmalate dehydratase small subunit: leuD.
Step 4: D-erythro-3-Methylmalate => 2-Oxobutanoate. 2-Oxobutanoate + CO2 + NADH + H+ <=> D-erythro-3-Methylmalate + NAD+ (R00994, EC 1.1.1.85). Catalysed by 3-isopropylmalate dehydrogenase: leuB.

Further reactions
  L-Leucine <=> 4-Methyl-2-oxopentanoate. L-Leucine + 2-Oxoglutarate <=> 4-Methyl-2-oxopentanoate + L-Glutamate (R01090, EC 2.6.1.42). Catalysed by branched-chain amino acid aminotransferase: EGM87_13180.

Modules complete in this genome
  Valine/isoleucine biosynthesis, pyruvate => valine / 2-oxobutanoate => isoleucine (M00019)
  Isoleucine biosynthesis, threonine => 2-oxobutanoate => isoleucine (M00570)
  Leucine biosynthesis, 2-oxoisovalerate => 2-oxoisocaproate (M00432)
